Lactobacillus casei ATCC 334 (Tjmoutinho/Lactobacillus): Geraniol degradation
Organism: Lacticaseibacillus paracasei ATCC 334
3 reactions and 1 gene.
The model file names no subsystems; reactions are grouped by the subsystem or pathway that their identifiers have in BiGG, VMH, KEGG or MetaCyc, so a group may be only a fragment of its pathway.

1. rxn07875, EC 1.2.1.-, 1.2.1.86
   H2O + NAD + Geranial <-> NADH + 2 H+ + Geranic acid  (cytosol)
   Genes: 321967_._11_._peg_._123

2. rxn07876, EC 1.2.1.-
   H2O + NAD + (R)-(+)-Citronellal <-> NADH + 2 H+ + Citronellate  (cytosol)
   Genes: 321967_._11_._peg_._123

3. rxn07885, EC 1.2.1.-
   H2O + NAD + (S)-(-)-Citronellal <-> NADH + 2 H+ + Citronellate  (cytosol)
   Genes: 321967_._11_._peg_._123